A KEGG organism pathway
Organism: Mycolicibacterium insubricum (Prokaryotes > Bacteria > Actinomycetota > Mycolicibacterium) (part 2 of 3)
Genes are placed on KEGG's reference pathway by orthology. The organism may not use every step.

## Reaction sequence 20
1. Dimethylallyl diphosphate + Isopentenyl diphosphate <=> Geranyl diphosphate. Dimethylallyl diphosphate + Isopentenyl diphosphate <=> Diphosphate + Geranyl diphosphate (R01658, EC 2.5.1.1). Catalysed by geranylgeranyl diphosphate synthase, type I: MINS_31200.
2. Geranyl diphosphate + Isopentenyl diphosphate <=> trans,trans-Farnesyl diphosphate. Geranyl diphosphate + Isopentenyl diphosphate <=> Diphosphate + trans,trans-Farnesyl diphosphate (R02003, EC 2.5.1.10). Catalysed by geranylgeranyl diphosphate synthase, type I: MINS_31200.
3. trans,trans-Farnesyl diphosphate + Isopentenyl diphosphate <=> Geranylgeranyl diphosphate. trans,trans-Farnesyl diphosphate + Isopentenyl diphosphate <=> Diphosphate + Geranylgeranyl diphosphate (R02061, EC 2.5.1.29). Catalysed by geranylgeranyl diphosphate synthase, type I: MINS_31200.

## Reaction sequence 21 (genes listed for only part of it)
1. L-Glutamate + L-Cysteine => gamma-L-Glutamyl-L-cysteine. ATP + L-Glutamate + L-Cysteine <=> ADP + Orthophosphate + gamma-L-Glutamyl-L-cysteine (R00894, EC 6.3.2.2). Catalysed by glutamate---cysteine ligase: egtA (MINS_21320).
2. New starting compound: L-Histidine => Hercynine. L-Histidine + 3 S-Adenosyl-L-methionine + H+ <=> Hercynine + 3 S-Adenosyl-L-homocysteine (R01169, EC 2.1.1.44). Catalysed by L-histidine Nalpha-methyltransferase: egtD (MINS_21350).
3. gamma-L-Glutamyl-L-cysteine + Hercynine => gamma-L-Glutamyl-S-(hercyn-2-yl)-L-cysteine S-oxide. Hercynine + gamma-L-Glutamyl-L-cysteine + Oxygen <=> gamma-L-Glutamyl-S-(hercyn-2-yl)-L-cysteine S-oxide + H2O (R11013, EC 1.14.99.50). Catalysed by gamma-glutamyl hercynylcysteine S-oxide synthase: egtB (MINS_21330).
4. gamma-L-Glutamyl-S-(hercyn-2-yl)-L-cysteine S-oxide => S-(Hercyn-2-yl)-L-cysteine S-oxide. gamma-L-Glutamyl-S-(hercyn-2-yl)-L-cysteine S-oxide + H2O <=> S-(Hercyn-2-yl)-L-cysteine S-oxide + L-Glutamate (R11021, EC 3.5.1.118). Catalysed by gamma-glutamyl hercynylcysteine S-oxide hydrolase: egtC (MINS_21340).
5. S-(Hercyn-2-yl)-L-cysteine S-oxide => Ergothioneine. Reaction R11023. No gene is listed for this step.

## Further reactions
Obtusifoliol <=> 4alpha-Methyl-5alpha-ergosta-8,14,24(28)-trien-3beta-ol. Obtusifoliol + 3 [Reduced NADPH---hemoprotein reductase] + 3 Oxygen <=> 4alpha-Methyl-5alpha-ergosta-8,14,24(28)-trien-3beta-ol + Formate + 3 [Oxidized NADPH---hemoprotein reductase] + 4 H2O (R05731, EC 1.14.14.154). Catalysed by sterol 14alpha-demethylase: MINS_42560.
Lanosterol <=> 4,4-Dimethyl-5alpha-cholesta-8,14,24-trien-3beta-ol. Lanosterol + 3 [Reduced NADPH---hemoprotein reductase] + 3 Oxygen <=> 4,4-Dimethyl-5alpha-cholesta-8,14,24-trien-3beta-ol + Formate + 3 [Oxidized NADPH---hemoprotein reductase] + 4 H2O (R05640, EC 1.14.14.154). Catalysed by sterol 14alpha-demethylase: MINS_42560.
OPC8-CoA <=> trans-2-Enoyl-OPC8-CoA. OPC8-CoA + FAD <=> trans-2-Enoyl-OPC8-CoA + FADH2 (R07888, EC 1.3.3.6). Catalysed by acyl-CoA oxidase: MINS_32860.
3-Oxo-OPC8-CoA <=> OPC6-CoA. OPC6-CoA + Acetyl-CoA <=> CoA + 3-Oxo-OPC8-CoA (R07891, EC 2.3.1.16). Catalysed by acetyl-CoA acyltransferase: MINS_00300, fadA6 (MINS_00430), MINS_08400, MINS_30960, MINS_35890, ltp1 (MINS_38930).
OPC6-CoA <=> trans-2-Enoyl-OPC6-CoA. OPC6-CoA + FAD <=> trans-2-Enoyl-OPC6-CoA + FADH2 (R07892, EC 1.3.3.6). Catalysed by acyl-CoA oxidase: MINS_32860.
3-Oxo-OPC6-CoA <=> OPC4-CoA. OPC4-CoA + Acetyl-CoA <=> CoA + 3-Oxo-OPC6-CoA (R07895, EC 2.3.1.16). Catalysed by acetyl-CoA acyltransferase: MINS_00300, fadA6, MINS_08400, MINS_30960, MINS_35890, ltp1.
OPC4-CoA <=> trans-2-Enoyl-OPC4-CoA. OPC4-CoA + FAD <=> trans-2-Enoyl-OPC4-CoA + FADH2 (R07896, EC 1.3.3.6). Catalysed by acyl-CoA oxidase: MINS_32860.
3-Oxo-OPC4-CoA <=> (+)-7-Isojasmonic acid CoA. (+)-7-Isojasmonic acid CoA + Acetyl-CoA <=> CoA + 3-Oxo-OPC4-CoA (R07899, EC 2.3.1.16). Catalysed by acetyl-CoA acyltransferase: MINS_00300, fadA6, MINS_08400, MINS_30960, MINS_35890, ltp1.
Acetyl-CoA <=> Acetoacetyl-CoA. 2 Acetyl-CoA <=> CoA + Acetoacetyl-CoA (R00238, EC 2.3.1.16, 2.3.1.9). Catalysed by acetyl-CoA C-acetyltransferase: MINS_00060, MINS_00300, fadA6, MINS_02550, MINS_06290, MINS_08400, MINS_08560, MINS_27010, MINS_36310, MINS_38790, MINS_40010, MINS_40880, MINS_42060, MINS_42300, MINS_43110; acetyl-CoA acyltransferase: MINS_00300, fadA6, MINS_08400, MINS_30960, MINS_35890, ltp1.
2-Phosphoglycolate <=> Glycolate. 2-Phosphoglycolate + H2O <=> Glycolate + Orthophosphate (R01334, EC 3.1.3.18). Catalysed by phosphoglycolate phosphatase: MINS_32150.
Glycolate + Oxygen <=> Glyoxylate + Hydrogen peroxide (R00475, EC 1.1.3.15). Catalysed by glycolate dehydrogenase FAD-linked subunit: MINS_37090.
Glycine <=> L-Serine. 5,10-Methylenetetrahydrofolate + Glycine + H2O <=> Tetrahydrofolate + L-Serine (R00945, EC 2.1.2.1). Catalysed by glycine hydroxymethyltransferase: glyA (MINS_38560).
Glycine <=> Ammonia. Glycine + Tetrahydrofolate + NAD+ <=> 5,10-Methylenetetrahydrofolate + Ammonia + CO2 + NADH + H+ (R01221, EC 1.4.1.27). Catalysed by glycine cleavage system P protein (glycine dehydrogenase): gcvP (MINS_28240); dihydrolipoyl dehydrogenase: lpdA (MINS_10850); glycine cleavage system T protein (aminomethyltransferase): gcvT (MINS_31850); glycine cleavage system H protein: gcvH (MINS_28290).
2-Methoxy-6-all-trans-polyprenyl-1,4-benzoquinol <=> 5-Methoxy-2-methyl-3-(all-trans-polyprenyl)benzene-1,4-diol. S-Adenosyl-L-methionine + 2-Methoxy-6-all-trans-polyprenyl-1,4-benzoquinol <=> S-Adenosyl-L-homocysteine + 5-Methoxy-2-methyl-3-(all-trans-polyprenyl)benzene-1,4-diol (R09737, EC 2.1.1.201). Catalysed by demethylmenaquinone methyltransferase / 2-methoxy-6-polyprenyl-1,4-benzoquinol methylase: menG.
D-Fructose 6-phosphate <=> D-Mannose 6-phosphate. D-Mannose 6-phosphate <=> D-Fructose 6-phosphate (R00772, EC 5.3.1.8). Catalysed by mannose-6-phosphate isomerase: manA (MINS_16040).
D-Mannose 6-phosphate <=> D-Mannose 1-phosphate (R01818, EC 5.4.2.8). Catalysed by phosphomannomutase: manB (MINS_16020), MINS_26570.
D-Mannose 1-phosphate <=> GDP-mannose. GTP + D-Mannose 1-phosphate <=> Diphosphate + GDP-mannose (R00885, EC 2.7.7.13). Catalysed by mannose-1-phosphate guanylyltransferase: rmlA2 (MINS_15950).
Anthraniloyl-CoA <=> 2-Methylquinolin-4-ol. Anthraniloyl-CoA + 2 Malonyl-CoA <=> 2-Methylquinolin-4-ol + 3 CO2 + 3 CoA (R12049, EC 2.3.1.-). Catalysed by acyl carrier protein: MINS_15090, acpM (MINS_32330).
Indoleglycerol phosphate <=> Indole. Indoleglycerol phosphate <=> Indole + D-Glyceraldehyde 3-phosphate (R02340, EC 4.2.1.20). Catalysed by tryptophan synthase alpha chain: trpA; tryptophan synthase beta chain: trpB.
L-Methionine <=> S-Adenosyl-L-methionine. Orthophosphate + Diphosphate + S-Adenosyl-L-methionine <=> ATP + L-Methionine + H2O (R00177, EC 2.5.1.6). Catalysed by S-adenosylmethionine synthetase: metK (MINS_23930).
L-4-Hydroxyphenylglycine + L-Arginine + L-Serine <=> Nocardicin G. 5 ATP + 3 L-4-Hydroxyphenylglycine + L-Arginine + L-Serine + H2O <=> 5 AMP + 5 Diphosphate + Nocardicin G + L-4-Hydroxyphenylglycyl-L-arginine (R10880). Catalysed by MbtH protein: MINS_33100.
Fe-coproporphyrin III <=> Heme. Fe-coproporphyrin III + 2 Hydrogen peroxide <=> Heme + 2 CO2 + 4 H2O (R11522, EC 1.3.98.5). Catalysed by hydrogen peroxide-dependent heme synthase: MINS_22850.
L-Arogenate <=> L-Phenylalanine. L-Arogenate <=> L-Phenylalanine + H2O + CO2 (R00691, EC 4.2.1.51). Catalysed by prephenate dehydratase: pheA.
Lanosterol <=> 4,4-Dimethyl-5alpha-cholesta-8,14,24-trien-3beta-ol. Lanosterol + 6 Reduced ferredoxin + 6 H+ + 3 Oxygen <=> 4,4-Dimethyl-5alpha-cholesta-8,14,24-trien-3beta-ol + Formate + 6 Oxidized ferredoxin + 4 H2O (R12323, EC 1.14.15.36). Catalysed by sterol 14alpha-demethylase: MINS_42560.
Acyl-carrier protein + Malonyl-CoA <=> Malonyl-[acyl-carrier protein]. Malonyl-CoA + Acyl-carrier protein <=> CoA + Malonyl-[acyl-carrier protein] (R01626, EC 2.3.1.39). Catalysed by [acyl-carrier-protein] S-malonyltransferase: fabD (MINS_32320).
Links Long-chain acyl-[acyl-carrier protein] + Malonyl-[acyl-carrier protein] and Acyl-carrier protein + Long-chain 3-oxoacyl-[acyl-carrier protein]. Long-chain acyl-[acyl-carrier protein] + Malonyl-[acyl-carrier protein] <=> Long-chain 3-oxoacyl-[acyl-carrier protein] + CO2 + Acyl-carrier protein (R13258, EC 2.3.1.293). Catalysed by meromycolic acid 3-oxoacyl-[acyl-carrier protein] synthase I: MINS_32340.
Links Very-long-chain acyl-[acyl-carrier protein] + Malonyl-[acyl-carrier protein] and Acyl-carrier protein + Very-long-chain 3-oxoacyl-[acyl-carrier protein]. Very-long-chain acyl-[acyl-carrier protein] + Malonyl-[acyl-carrier protein] <=> Very-long-chain 3-oxoacyl-[acyl-carrier protein] + CO2 + Acyl-carrier protein (R13262, EC 2.3.1.293). Catalysed by meromycolic acid 3-oxoacyl-[acyl-carrier protein] synthase I: MINS_32340.
Ultra-long-chain mono-unsaturated acyl-[acyl-carrier protein] + Malonyl-[acyl-carrier protein] <=> Ultra-long-chain mono-unsaturated 3-oxo-fatty acyl-[acyl-carrier protein]. Ultra-long-chain mono-unsaturated acyl-[acyl-carrier protein] + Malonyl-[acyl-carrier protein] <=> Ultra-long-chain mono-unsaturated 3-oxo-fatty acyl-[acyl-carrier protein] + CO2 + Acyl-carrier protein (R13266, EC 2.3.1.293). Catalysed by meromycolic acid 3-oxoacyl-[acyl-carrier protein] synthase I: MINS_32340.
Ultra-long-chain mono-unsaturated 3-oxo-fatty acyl-[acyl-carrier protein] <=> Ultra-long-chain mono-unsaturated (3R)-3-hydroxyacyl-[acyl-carrier protein]. Ultra-long-chain mono-unsaturated (3R)-3-hydroxyacyl-[acyl-carrier protein] + NADP+ <=> Ultra-long-chain mono-unsaturated 3-oxo-fatty acyl-[acyl-carrier protein] + NADPH + H+ (R13267, EC 1.1.1.-). Catalysed by meromycolic acid 3-oxoacyl-[acyl-carrier protein] reductase: fabG_4 (MINS_24610).
Ultra-long-chain mono-unsaturated (3R)-3-hydroxyacyl-[acyl-carrier protein] <=> Ultra-long-chain mono-unsaturated trans-2-enoyl-[acyl-carrier protein]. Ultra-long-chain mono-unsaturated (3R)-3-hydroxyacyl-[acyl-carrier protein] <=> Ultra-long-chain mono-unsaturated trans-2-enoyl-[acyl-carrier protein] + H2O (R13268, EC 4.2.1.-). Catalysed by meromycolic acid (3R)-3-hydroxyacyl-[acyl-carrier protein] dehydratase HadA: MINS_12790; meromycolic acid (3R)-3-hydroxyacyl-[acyl-carrier protein] dehydratase HadB: MINS_12800; meromycolic acid (3R)-3-hydroxyacyl-[acyl-carrier protein] dehydratase HadAB: MINS_28960.
Ultra-long-chain mono-unsaturated trans-2-enoyl-[acyl-carrier protein] <=> Ultra-long-chain mono-unsaturated acyl-[acyl-carrier protein]. Ultra-long-chain mono-unsaturated acyl-[acyl-carrier protein] + NAD+ <=> Ultra-long-chain mono-unsaturated trans-2-enoyl-[acyl-carrier protein] + NADH + H+ (R13269, EC 1.3.1.118). Catalysed by meromycolic acid enoyl-[acyl-carrier protein] reductase: MINS_24620.
Ultra-long-chain di-unsaturated acyl-[acyl-carrier protein] + Malonyl-[acyl-carrier protein] <=> Ultra-long-chain di-unsaturated 3-oxo-fatty acyl-[acyl-carrier protein]. Ultra-long-chain di-unsaturated acyl-[acyl-carrier protein] + Malonyl-[acyl-carrier protein] <=> Ultra-long-chain di-unsaturated 3-oxo-fatty acyl-[acyl-carrier protein] + CO2 + Acyl-carrier protein (R13270, EC 2.3.1.294). Catalysed by meromycolic acid 3-oxoacyl-[acyl-carrier protein] synthase II: MINS_32350.
Ultra-long-chain di-unsaturated 3-oxo-fatty acyl-[acyl-carrier protein] <=> Ultra-long-chain di-unsaturated (3R)-3-hydroxyacyl-[acyl-carrier protein]. Ultra-long-chain di-unsaturated (3R)-3-hydroxyacyl-[acyl-carrier protein] + NADP+ <=> Ultra-long-chain di-unsaturated 3-oxo-fatty acyl-[acyl-carrier protein] + NADPH + H+ (R13271, EC 1.1.1.-). Catalysed by meromycolic acid 3-oxoacyl-[acyl-carrier protein] reductase: fabG_4.
Ultra-long-chain di-unsaturated (3R)-3-hydroxyacyl-[acyl-carrier protein] <=> Ultra-long-chain di-unsaturated trans-2-enoyl-[acyl-carrier protein]. Ultra-long-chain di-unsaturated (3R)-3-hydroxyacyl-[acyl-carrier protein] <=> Ultra-long-chain di-unsaturated trans-2-enoyl-[acyl-carrier protein] + H2O (R13272, EC 4.2.1.-). Catalysed by meromycolic acid (3R)-3-hydroxyacyl-[acyl-carrier protein] dehydratase HadB: MINS_12800; meromycolic acid (3R)-3-hydroxyacyl-[acyl-carrier protein] dehydratase HadC: MINS_12810; meromycolic acid (3R)-3-hydroxyacyl-[acyl-carrier protein] dehydratase HadD: MINS_11250.
Ultra-long-chain di-unsaturated trans-2-enoyl-[acyl-carrier protein] <=> Ultra-long-chain di-unsaturated acyl-[acyl-carrier protein]. Ultra-long-chain di-unsaturated acyl-[acyl-carrier protein] + NAD+ <=> Ultra-long-chain di-unsaturated trans-2-enoyl-[acyl-carrier protein] + NADH + H+ (R13273, EC 1.3.1.118). Catalysed by meromycolic acid enoyl-[acyl-carrier protein] reductase: MINS_24620.
Acetyl-CoA <=> Malonyl-CoA. ATP + Acetyl-CoA + HCO3- <=> ADP + Orthophosphate + Malonyl-CoA (R00742, EC 6.4.1.2). Catalysed by acetyl-CoA carboxylase biotin carboxyl carrier protein: MINS_16410; acetyl-CoA/propionyl-CoA/long-chain acyl-CoA carboxylase, biotin carboxylase, biotin carboxyl carrier protein: MINS_15780; acetyl-CoA/propionyl-CoA carboxylase carboxyl transferase subunit: MINS_32360.
Acetaldehyde <=> Acetate. Acetaldehyde + NAD+ + H2O <=> Acetate + NADH + H+ (R00710, EC 1.2.1.3). Catalysed by aldehyde dehydrogenase (NAD+): MINS_07460, MINS_08420, MINS_17570, MINS_18110, aldA_1 (MINS_19460), MINS_27130, aldA_2 (MINS_28740), MINS_35560, MINS_35620, MINS_42100, MINS_42520.
Acetate <=> Acetyl-CoA. ATP + Acetate + CoA <=> AMP + Diphosphate + Acetyl-CoA (R00235, EC 6.2.1.1). Catalysed by acetyl-CoA synthetase: MINS_01830.
Propanoyl-CoA + Acetyl-CoA <=> 2-Methylacetoacetyl-CoA. Propanoyl-CoA + Acetyl-CoA <=> CoA + 2-Methylacetoacetyl-CoA (R00927, EC 2.3.1.16). Catalysed by acetyl-CoA acyltransferase: MINS_00300, fadA6, MINS_08400, MINS_30960, MINS_35890, ltp1.
Acetaldehyde <=> Acetate. Acetaldehyde + NADP+ + H2O <=> Acetate + NADPH + H+ (R00711, EC 1.2.1.-). Catalysed by aldehyde dehydrogenase: MINS_14590.
Malonyl-CoA <=> Dodecanoyl-[acyl-carrier protein]. Malonyl-CoA + Acetyl-CoA <=> Dodecanoyl-[acyl-carrier protein] (R11671). Catalysed by 3-oxoacyl-[acyl-carrier protein] reductase: MINS_00600, MINS_06190, fabG_1 (MINS_06420), fabG4 (MINS_08550), MINS_17540, MINS_18050, MINS_21450, fabG_5 (MINS_41570); [acyl-carrier-protein] S-malonyltransferase: fabD.
Pyruvate <=> Phosphoenolpyruvate. ATP + Pyruvate + H2O <=> AMP + Phosphoenolpyruvate + Orthophosphate (R00199, EC 2.7.9.2). Catalysed by pyruvate, water dikinase: MINS_15160.
Pyruvate <=> Phosphoenolpyruvate. ATP + Pyruvate <=> ADP + Phosphoenolpyruvate (R00200, EC 2.7.1.40). Catalysed by pyruvate kinase: pyk (MINS_25360).
Pyruvate <=> Acetyl-CoA. Pyruvate + CoA + NAD+ <=> Acetyl-CoA + CO2 + NADH + H+ (R00209, EC 1.2.1.104). Catalysed by pyruvate dehydrogenase E1 component: MINS_17200, aceE (MINS_32300); dihydrolipoyl dehydrogenase: lpdA; pyruvate dehydrogenase E2 component (dihydrolipoyllysine-residue acetyltransferase): MINS_31870.
Pyruvate <=> Acetyl-CoA. 2 Reduced ferredoxin + Acetyl-CoA + CO2 + 2 H+ <=> 2 Oxidized ferredoxin + Pyruvate + CoA (R01196, EC 1.2.7.11). Catalysed by 2-oxoglutarate/2-oxoacid ferredoxin oxidoreductase subunit alpha: MINS_33750; 2-oxoglutarate/2-oxoacid ferredoxin oxidoreductase subunit beta: MINS_33740.
Oxaloacetate <=> Phosphoenolpyruvate. GTP + Oxaloacetate <=> GDP + Phosphoenolpyruvate + CO2 (R00431, EC 4.1.1.32). Catalysed by phosphoenolpyruvate carboxykinase (GTP): pckG (MINS_08160).
Oxaloacetate <=> Phosphoenolpyruvate. ITP + Oxaloacetate <=> IDP + Phosphoenolpyruvate + CO2 (R00726, EC 4.1.1.32). Catalysed by phosphoenolpyruvate carboxykinase (GTP): pckG.
Sinapyl alcohol <=> Syringyl lignin (R03919, EC 1.11.1.21). Catalysed by catalase-peroxidase: katG1 (MINS_27640).
Dopamine <=> 3,4-Dihydroxyphenylacetaldehyde. Dopamine + H2O + Oxygen <=> 3,4-Dihydroxyphenylacetaldehyde + Ammonia + Hydrogen peroxide (R04300, EC 1.4.3.21, 1.4.3.4). Catalysed by monoamine oxidase: MINS_05610, MINS_18060; primary-amine oxidase: MINS_42690.
L-Tyrosine <=> 3-(4-Hydroxyphenyl)pyruvate. L-Tyrosine + 2-Oxoglutarate <=> 3-(4-Hydroxyphenyl)pyruvate + L-Glutamate (R00734, EC 2.6.1.9). Catalysed by histidinol-phosphate aminotransferase: pat, hisC, MINS_32140.
Coniferyl alcohol <=> Guaiacyl lignin (R02596, EC 1.11.1.21). Catalysed by catalase-peroxidase: katG1.
4-Coumaryl alcohol <=> p-Hydroxyphenyl lignin (R04007, EC 1.11.1.21). Catalysed by catalase-peroxidase: katG1.
Isopentenyl diphosphate + Geranyl diphosphate <=> 2-cis,6-trans-Farnesyl diphosphate. Geranyl diphosphate + Isopentenyl diphosphate <=> 2-cis,6-trans-Farnesyl diphosphate + Diphosphate (R08528, EC 2.5.1.68). Catalysed by short-chain Z-isoprenyl diphosphate synthase: MINS_38630.
2-cis,6-trans-Farnesyl diphosphate <=> trans,octacis-Decaprenyl diphosphate. 2-cis,6-trans-Farnesyl diphosphate + 7 Isopentenyl diphosphate <=> trans,octacis-Decaprenyl diphosphate + 7 Diphosphate (R09244, EC 2.5.1.86). Catalysed by trans,polycis-decaprenyl diphosphate synthase: uppS (MINS_32970).
Dimethylallyl diphosphate <=> tRNA containing 6-isopentenyladenosine. Dimethylallyl diphosphate + tRNA adenine <=> Diphosphate + tRNA containing 6-isopentenyladenosine (R01122, EC 2.5.1.75). Catalysed by tRNA dimethylallyltransferase: miaA (MINS_22250).
Dimethylallyl diphosphate <=> 1-Hydroxy-2-methyl-2-butenyl 4-diphosphate. Dimethylallyl diphosphate + 2 Oxidized ferredoxin + H2O <=> 1-Hydroxy-2-methyl-2-butenyl 4-diphosphate + 2 Reduced ferredoxin + 2 H+ (R08210, EC 1.17.7.4). Catalysed by 4-hydroxy-3-methylbut-2-en-1-yl diphosphate reductase: ispH.
2,3-Dihydroxybenzoate <=> Enterochelin. 6 ATP + 3 2,3-Dihydroxybenzoate + 3 L-Serine <=> Enterochelin + 6 AMP + 6 Diphosphate (R07644, EC 6.3.2.14). Catalysed by enterobactin synthetase component D / holo-[acyl-carrier protein] synthase: MINS_21660.
Isochorismate <=> Salicylate. Isochorismate <=> Salicylate + Pyruvate (R06602, EC 4.2.99.21). Catalysed by salicylate synthetase: MINS_34590.
L-Valine <=> 3-Methyl-2-oxobutanoic acid. L-Valine + Pyruvate <=> 3-Methyl-2-oxobutanoic acid + L-Alanine (R01215, EC 2.6.1.66). Catalysed by alanine-synthesizing transaminase: aspC (MINS_09330).
2-Oxoglutarate <=> Succinyl-CoA. 2 Reduced ferredoxin + Succinyl-CoA + CO2 + 2 H+ <=> 2 Oxidized ferredoxin + 2-Oxoglutarate + CoA (R01197, EC 1.2.7.11, 1.2.7.3). Catalysed by 2-oxoglutarate/2-oxoacid ferredoxin oxidoreductase subunit alpha: MINS_33750; 2-oxoglutarate/2-oxoacid ferredoxin oxidoreductase subunit beta: MINS_33740.
2-Oxoglutarate <=> Succinyl-CoA. 2-Oxoglutarate + CoA + NAD+ <=> Succinyl-CoA + CO2 + NADH + H+ (R08549, EC 1.2.1.105). Catalysed by dihydrolipoyl dehydrogenase: lpdA; 2-oxoglutarate dehydrogenase E2 component (dihydrolipoamide succinyltransferase): sucB (MINS_17190); multifunctional 2-oxoglutarate metabolism enzyme: kgd (MINS_37210).
L-Glutamate <=> 2-Oxoglutarate. 2 L-Glutamate + NADP+ <=> L-Glutamine + 2-Oxoglutarate + NADPH + H+ (R00114, EC 1.4.1.13). Catalysed by glutamate synthase (NADPH) large chain: MINS_29740; glutamate synthase (NADPH) small chain: gltD (MINS_29730).
L-Glutamate <=> L-Glutamyl 5-phosphate. ATP + L-Glutamate <=> ADP + L-Glutamyl 5-phosphate (R00239, EC 2.7.2.11). Catalysed by glutamate 5-kinase: proB (MINS_33610).
L-Glutamate <=> N-Acetyl-L-glutamate. Acetyl-CoA + L-Glutamate <=> CoA + N-Acetyl-L-glutamate (R00259, EC 2.3.1.1). Catalysed by amino-acid N-acetyltransferase: argA (MINS_22000); glutamate N-acetyltransferase / amino-acid N-acetyltransferase: argJ (MINS_29380); N-acetylglutamate synthase: MINS_10370.
N-Acetyl-L-glutamate <=> N-Acetyl-L-glutamate 5-phosphate. ATP + N-Acetyl-L-glutamate <=> ADP + N-Acetyl-L-glutamate 5-phosphate (R02649, EC 2.7.2.8). Catalysed by acetylglutamate kinase: argB (MINS_29370).
Uroporphyrinogen I <=> Coproporphyrinogen I. Uroporphyrinogen I <=> Coproporphyrinogen I + 4 CO2 (R04972, EC 4.1.1.37). Catalysed by uroporphyrinogen decarboxylase: hemE.
Coproporphyrinogen III <=> Coproporphyrin III. Coproporphyrinogen III + 3 Oxygen <=> Coproporphyrin III + 3 Hydrogen peroxide (R04178, EC 1.3.3.15). Catalysed by protoporphyrinogen/coproporphyrinogen III oxidase: hemG, MINS_30830.
Protoporphyrin <=> Magnesium protoporphyrin. ATP + Protoporphyrin + Magnesium cation + H2O <=> ADP + Orthophosphate + Magnesium protoporphyrin + 2 H+ (R03877, EC 6.6.1.1). Catalysed by magnesium chelatase subunit D: MINS_21190; magnesium chelatase subunit I: MINS_39940.
Heme <=> Heme O. Heme + H2O + trans,trans-Farnesyl diphosphate <=> Heme O + Diphosphate (R07411, EC 2.5.1.141). Catalysed by heme o synthase: ctaB (MINS_24350).
Heme O <=> Heme A. Heme O + H2O + 2 Acceptor <=> Heme A + 2 Reduced acceptor (R07412, EC 1.17.99.9). Catalysed by heme a synthase: MINS_24390.
Heme <=> Biliverdin. Heme + 6 Reduced ferredoxin + 3 Oxygen + 6 H+ <=> Biliverdin + Fe2+ + CO + 6 Oxidized ferredoxin + 3 H2O (R11579, EC 1.14.15.20). Catalysed by heme oxygenase (biliverdin-producing, ferredoxin): MINS_33340.
3-Phospho-D-glycerate <=> 3-Phospho-D-glyceroyl phosphate. ATP + 3-Phospho-D-glycerate <=> ADP + 3-Phospho-D-glyceroyl phosphate (R01512, EC 2.7.2.3). Catalysed by phosphoglycerate kinase: pgk (MINS_24180).
3-Phospho-D-glycerate <=> 3-Phosphonooxypyruvate. 3-Phospho-D-glycerate + NAD+ <=> 3-Phosphonooxypyruvate + NADH + H+ (R01513, EC 1.1.1.95). Catalysed by D-3-phosphoglycerate dehydrogenase / 2-oxoglutarate reductase: serA (MINS_19840).
L-Serine <=> Pyruvate. L-Serine <=> Pyruvate + Ammonia (R00220, EC 4.3.1.19). Catalysed by threonine dehydratase: ilvA (MINS_24930).
L-Serine <=> O-Phospho-L-serine. O-Phospho-L-serine + H2O <=> L-Serine + Orthophosphate (R00582, EC 3.1.3.3). Catalysed by phosphoserine phosphatase: serB (MINS_19310).
O-Phospho-L-serine <=> 3-Phosphonooxypyruvate. O-Phospho-L-serine + 2-Oxoglutarate <=> 3-Phosphonooxypyruvate + L-Glutamate (R04173, EC 2.6.1.52). Catalysed by phosphoserine aminotransferase: serC (MINS_40670).
L-Serine <=> L-Cysteine. L-Serine + Hydrogen sulfide <=> L-Cysteine + H2O (R00891, EC 4.2.1.22). Catalysed by cystathionine beta-synthase: MINS_38760.
L-Serine <=> L-Cystathionine. L-Serine + L-Homocysteine <=> L-Cystathionine + H2O (R01290, EC 4.2.1.22). Catalysed by cystathionine beta-synthase: MINS_38760.
L-Cystathionine <=> L-Homocysteine. L-Cystathionine + H2O <=> L-Homocysteine + Ammonia + Pyruvate (R01286, EC 4.4.1.13). Catalysed by cysteine-S-conjugate beta-lyase: MINS_26800.
L-Homocysteine <=> L-Methionine. 5-Methyltetrahydrofolate + L-Homocysteine <=> Tetrahydrofolate + L-Methionine (R00946, EC 2.1.1.13). Catalysed by 5-methyltetrahydrofolate--homocysteine methyltransferase: MINS_30480.
2-(2'-Methylthio)ethylmalic acid <=> 3-(2'-Methylthio)ethylmalic acid (R08620, EC 4.2.1.170). Catalysed by 3-isopropylmalate/(R)-2-methylmalate dehydratase large subunit: leuC.
2-Oxo-5-methylthiopentanoic acid <=> Homomethionine. 2-Oxo-5-methylthiopentanoic acid + L-Amino acid <=> Homomethionine + 2-Oxo acid (R08622, EC 2.6.1.-). Catalysed by branched-chain amino acid aminotransferase: ilvE.
L-Homocysteine <=> L-Methionine. 5-Methyltetrahydropteroyltri-L-glutamate + L-Homocysteine <=> Tetrahydropteroyltri-L-glutamate + L-Methionine (R04405, EC 2.1.1.14). Catalysed by 5-methyltetrahydropteroyltriglutamate--homocysteine methyltransferase: metE (MINS_21470).
D-Glycerate <=> 2-Phospho-D-glycerate. D-Glycerate + ATP <=> 2-Phospho-D-glycerate + ADP (R08572, EC 2.7.1.165). Catalysed by glycerate 2-kinase: MINS_31760.
2-Phospho-D-glycerate <=> Phosphoenolpyruvate. 2-Phospho-D-glycerate <=> Phosphoenolpyruvate + H2O (R00658, EC 4.2.1.11). Catalysed by enolase 1/2/3: eno (MINS_39160).
2-Phospho-D-glycerate <=> 3-Phospho-D-glycerate (R01518, EC 5.4.2.11). Catalysed by 2,3-bisphosphoglycerate-dependent phosphoglycerate mutase: gpmA (MINS_11140).
Ammonia <=> L-Glutamine. L-Glutamine + H2O <=> L-Glutamate + Ammonia (R00256, EC 3.5.1.2, 6.3.5.5). Catalysed by carbamoyl-phosphate synthase large subunit: carB; carbamoyl-phosphate synthase small subunit: carA; phosphoribosylformylglycinamidine synthase subunit PurQ / glutaminase: purQ (MINS_41520).
L-Proline <=> (S)-1-Pyrroline-5-carboxylate. L-Proline + NAD+ <=> (S)-1-Pyrroline-5-carboxylate + NADH + H+ (R01248, EC 1.5.1.2). Catalysed by pyrroline-5-carboxylate reductase: proC (MINS_11210).
L-Proline <=> (S)-1-Pyrroline-5-carboxylate. L-Proline + NADP+ <=> (S)-1-Pyrroline-5-carboxylate + NADPH + H+ (R01251, EC 1.5.1.2). Catalysed by pyrroline-5-carboxylate reductase: proC.
ATP + Glycerol <=> ADP + sn-Glycerol 3-phosphate (R00847, EC 2.7.1.30). Catalysed by glycerol kinase: glpK (MINS_02870).
Links sn-Glycerol 3-phosphate and Glycerol. sn-Glycerol 3-phosphate + H2O <=> Glycerol + Orthophosphate (R00841, EC 3.1.3.21). Catalysed by glycerol-1-phosphatase: MINS_29190.
Links 1-Acylglycerol and Glycerol. 1-Acylglycerol + H2O <=> Glycerol + Fatty acid (R01351, EC 3.1.1.23). Catalysed by acylglycerol lipase: MINS_07670.
Links D-Glyceraldehyde and D-Glycerate. D-Glyceraldehyde + NAD+ + H2O <=> D-Glycerate + NADH + H+ (R01752, EC 1.2.1.3). Catalysed by aldehyde dehydrogenase (NAD+): MINS_07460, MINS_08420, MINS_17570, MINS_18110, aldA_1, MINS_27130, aldA_2, MINS_35560, MINS_35620, MINS_42100, MINS_42520.
Phosphatidate <=> CDP-diacylglycerol. CDP-diacylglycerol + H2O <=> CMP + Phosphatidate (R01797, EC 3.6.1.26). Catalysed by CDP-diacylglycerol pyrophosphatase: MINS_39050.
CDP-diacylglycerol <=> Phosphatidylserine. CDP-diacylglycerol + L-Serine <=> CMP + Phosphatidylserine (R01800, EC 2.7.8.8). Catalysed by CDP-diacylglycerol---serine O-phosphatidyltransferase: MINS_10560.
Phosphatidylserine <=> Phosphatidylethanolamine. Phosphatidylserine <=> Phosphatidylethanolamine + CO2 (R02055, EC 4.1.1.65). Catalysed by phosphatidylserine decarboxylase: psd (MINS_10570).
Phosphatidate <=> CDP-diacylglycerol. CTP + Phosphatidate <=> Diphosphate + CDP-diacylglycerol (R01799, EC 2.7.7.41). Catalysed by phosphatidate cytidylyltransferase: cdsA (MINS_21010).
Phosphatidate <=> 1-Acyl-sn-glycerol 3-phosphate. Phosphatidate + CoA <=> 1-Acyl-sn-glycerol 3-phosphate + Acyl-CoA (R02241, EC 2.3.1.51). Catalysed by 1-acyl-sn-glycerol-3-phosphate acyltransferase: MINS_31320.
Phosphatidylcholine <=> 1,2-Diacyl-sn-glycerol. Phosphatidylcholine + H2O <=> 1,2-Diacyl-sn-glycerol + Choline phosphate (R01312, EC 3.1.4.3). Catalysed by phospholipase C: MINS_39650.
Links Triacylglycerol and 1,2-Diacyl-sn-glycerol. Triacylglycerol + CoA <=> 1,2-Diacyl-sn-glycerol + Acyl-CoA (R02251, EC 2.3.1.20). Catalysed by wax synthase / diacylglycerol O-acyltransferase: MINS_03520, MINS_06670, MINS_08320, MINS_09130, MINS_09300, MINS_15170, MINS_16200, MINS_32050, MINS_32650, MINS_34100; diacylglycerol O-acyltransferase / trehalose O-mycolyltransferase / mycolyltransferase Ag85: fbpB (MINS_07080), MINS_07200, MINS_32520, MINS_39000.
Phosphatidylethanolamine <=> 1,2-Diacyl-sn-glycerol. Phosphatidylethanolamine + H2O <=> 1,2-Diacyl-sn-glycerol + Ethanolamine phosphate (R02052, EC 3.1.4.3). Catalysed by phospholipase C: MINS_39650.
ADP <=> ATP. ATP + NDP <=> ADP + Nucleoside triphosphate (R00331, EC 2.7.4.6). Catalysed by nucleoside-diphosphate kinase: ndk (MINS_33660).
L-Glutamate 5-semialdehyde <=> L-Glutamyl 5-phosphate. L-Glutamate 5-semialdehyde + Orthophosphate + NADP+ <=> L-Glutamyl 5-phosphate + NADPH + H+ (R03313, EC 1.2.1.41). Catalysed by glutamate-5-semialdehyde dehydrogenase: proA (MINS_33530).
N-Acetyl-L-glutamate 5-semialdehyde <=> N-Acetyl-L-glutamate 5-phosphate. N-Acetyl-L-glutamate 5-semialdehyde + Orthophosphate + NADP+ <=> N-Acetyl-L-glutamate 5-phosphate + NADPH + H+ (R03443, EC 1.2.1.38). Catalysed by N-acetyl-gamma-glutamyl-phosphate reductase: argC (MINS_29390).
N-Methylputrescine <=> 1-Methylpyrrolinium. N-Methylputrescine + Oxygen + H+ <=> 1-Methylpyrrolinium + Hydrogen peroxide + Ammonia (R04027, EC 1.4.3.21). Catalysed by primary-amine oxidase: MINS_42690.
sn-Glycerol 3-phosphate <=> Glycerone phosphate. sn-Glycerol 3-phosphate + NAD+ <=> Glycerone phosphate + NADH + H+ (R00842, EC 1.1.1.94). Catalysed by glycerol-3-phosphate dehydrogenase (NAD(P)+): gpsA2 (MINS_11860), gpsA (MINS_20030).

Name of this pathway: Biosynthesis of secondary metabolites - Mycolicibacterium insubricum
KEGG pathway mij01110
